Cardiolipin Biosynthesis CL(a-13:0/i-14:0/a-13:0/i-22:0) (SMP0045932, PW046838)

Organism: Homo sapiens
Category: Disease

Description:
Cardiolipin (CL) is an important component of the inner mitochondrial membrane where it constitutes about 20% of the total lipid composition. It is essential for the optimal function of numerous enzymes that are involved in mitochondrial energy metabolism. (Wikipedia) Cardiolipin biosynthesis occurs mainly in the mitochondria, but there also exists an alternative synthesis route for CDP-diacylglycerol that takes place in the endoplasmic reticulum. This second route may supplement this pathway. All membrane-localized enzymes are coloured dark green in the image. First, dihydroxyacetone phosphate (or glycerone phosphate) from glycolysis is used by the cytosolic enzyme glycerol-3-phosphate dehydrogenase [NAD(+)] to synthesize sn-glycerol 3-phosphate. Second, the mitochondrial outer membrane enzyme glycerol-3-phosphate acyltransferase esterifies an acyl-group to the sn-1 position of sn-glycerol 3-phosphate to form 1-acyl-sn-glycerol 3-phosphate (lysophosphatidic acid or LPA). Third, the enzyme 1-acyl-sn-glycerol-3-phosphate acyltransferase converts LPA into phosphatidic acid (PA or 1,2-diacyl-sn-glycerol 3-phosphate) by esterifying an acyl-group to the sn-2 position of the glycerol backbone. PA is then transferred to the inner mitochondrial membrane to continue cardiolipin synthesis. Fourth, magnesium-dependent phosphatidate cytidylyltransferase catalyzes the conversion of PA into CDP-diacylglycerol. Fifth, CDP-diacylglycerol--glycerol-3-phosphate 3-phosphatidyltransferase synthesizes phosphatidylglycerophosphate (PGP). Sixth, phosphatidylglycerophosphatase and protein-tyrosine phosphatase dephosphorylates PGP to form phosphatidylglycerol (PG). Last, cardiolipin synthase catalyzes the synthesis of cardiolipin by transferring a phosphatidyl group from a second CDP-diacylglycerol to PG. It requires a divalent metal cation cofactor. Newly synthesized cardiolipins undergo remodeling, a process carried out by the enzyme tafazzin. A mutated tafazzin gene disrupts this post-synthetic remodeling and causes Barth syndrome (BTHS), an X-linked human disease (PMID: 16973164). BTHS patients seem to lack acyl specificity and consequently, many potential cardiolipin species can exist (PMID: 16226238).

Proteins:
Phosphatidate cytidylyltransferase 2 (CDS2, O95674); Cardiolipin synthase (CRLS1, Q9UJA2); CDP-diacylglycerol--glycerol-3-phosphate 3-phosphatidyltransferase, mitochondrial (PGS1, Q32NB8); Glycerol-3-phosphate acyltransferase 1, mitochondrial (GPAM, Q9HCL2); Glycerol-3-phosphate dehydrogenase [NAD(+)], cytoplasmic (GPD1, P21695); Phosphatidylglycerophosphatase and protein-tyrosine phosphatase 1 (PTPMT1, Q8WUK0); 1-acyl-sn-glycerol-3-phosphate acyltransferase epsilon (AGPAT5, Q9NUQ2)

Metabolites:
Anteisotridecanoyl-CoA; CDP-DG(a-13:0/i-14:0); CDP-DG(a-13:0/i-22:0); CL(a-13:0/i-14:0/a-13:0/i-22:0); Coenzyme A; Cytidine monophosphate; Cytidine triphosphate; Dihydroxyacetone phosphate; Glycerol 3-phosphate; Hydrogen Ion; Isotetradecanoyl-CoA; LPA(a-13:0/0:0); NAD; NADH; PA(a-13:0/i-14:0); PG(a-13:0/i-14:0); PGP(a-13:0/i-14:0); Phosphate; Pyrophosphate; Water

Steps:
1. NADH + Dihydroxyacetone phosphate + Hydrogen Ion => NAD + Glycerol 3-phosphate; enzyme: Glycerol-3-phosphate dehydrogenase [NAD(+)], cytoplasmic (GPD1)
2. Anteisotridecanoyl-CoA + Glycerol 3-phosphate => Coenzyme A + LPA(a-13:0/0:0); enzyme: Glycerol-3-phosphate acyltransferase 1, mitochondrial (GPAM)
3. LPA(a-13:0/0:0) + Isotetradecanoyl-CoA => Coenzyme A + PA(a-13:0/i-14:0); enzyme: 1-acyl-sn-glycerol-3-phosphate acyltransferase epsilon (AGPAT5)
4. Cytidine triphosphate + PA(a-13:0/i-14:0) => CDP-DG(a-13:0/i-14:0) + Pyrophosphate; enzyme: Phosphatidate cytidylyltransferase 2 (CDS2); EC 2.7.7.41
5. CDP-DG(a-13:0/i-14:0) + Glycerol 3-phosphate => Cytidine monophosphate + PGP(a-13:0/i-14:0); enzyme: CDP-diacylglycerol--glycerol-3-phosphate 3-phosphatidyltransferase, mitochondrial (PGS1); EC 2.7.8.5
6. Water + PGP(a-13:0/i-14:0) => PG(a-13:0/i-14:0) + Phosphate; enzyme: Phosphatidylglycerophosphatase and protein-tyrosine phosphatase 1 (PTPMT1)
7. CDP-DG(a-13:0/i-22:0) + PG(a-13:0/i-14:0) => Cytidine monophosphate + CL(a-13:0/i-14:0/a-13:0/i-22:0); enzyme: Cardiolipin synthase (CRLS1)

Linked pathways:
Glycolysis via Dihydroxyacetone phosphate

References:
PMID 16678169, PMID 21173190, PMID 22409430, PMID 18238778, PMID 16460752, PMID 24549054, PMID 7772607, PMID 14702039, PMID 17974005